Transport in Haliscomenobacter hydrossis DSM 1100
Subsystem of KBase model GCF_000212735.1, a genome-scale metabolic model of Haliscomenobacter hydrossis DSM 1100. It holds 28 reactions and 20 genes.
The model file names no subsystems; reactions are grouped by the subsystem or pathway that their identifiers have in BiGG, VMH, KEGG or MetaCyc, so a group may be only a fragment of its pathway.

- H+ [extracellular space] + Adenosine [extracellular space] <=> H+ [cytosol] + Adenosine [cytosol]. ADNt2r, encoded by HALHY_RS25745.
- H2O [cytosol] + ATP [cytosol] + Pb [cytosol] => ADP [cytosol] + Phosphate [cytosol] + H+ [cytosol] + Pb [extracellular space]. Lead (Pb+2) ABC transporter, encoded by HALHY_RS00915 and HALHY_RS04605 and HALHY_RS33095.
- H+ [extracellular space] + Deoxyuridine [extracellular space] <=> H+ [cytosol] + Deoxyuridine [cytosol]. deoxyuridine transport in via proton symport, encoded by HALHY_RS25745.
- PPi [cytosol] + H+ [cytosol] => PPi [extracellular space] + H+ [extracellular space]. phosphate ABC transporter permease protein, encoded by HALHY_RS12350.
- H+ [extracellular space] + Inosine [extracellular space] <=> H+ [cytosol] + Inosine [cytosol]. INSt2r, encoded by HALHY_RS25745.
- H+ [extracellular space] + Cytidine [extracellular space] <=> H+ [cytosol] + Cytidine [cytosol]. Transport of cytidine, extracellular, encoded by HALHY_RS25745.
- H+ [extracellular space] + Thymidine [extracellular space] <=> H+ [cytosol] + Thymidine [cytosol]. Transport of thymidine, extracellular, encoded by HALHY_RS25745.
- NH3 [extracellular space] <=> NH3 [cytosol]. Ammonia transport via diffusion, encoded by HALHY_RS29280.
- Malonate [extracellular space] + Na+ [extracellular space] <=> Malonate [cytosol] + Na+ [cytosol]. transport of malonate [extraorganism-cytosol](secondary symport), encoded by HALHY_RS18930 and HALHY_RS18925.
- 0.5 O2 [cytosol] + 2.5 H+ [cytosol] + Ubiquinol-8 [cytosol] => H2O [cytosol] + 2.5 H+ [extracellular space] + Ubiquinone-8 [cytosol]. cytochrome oxidase bo3 (ubiquinol-8: 2.5 protons), encoded by HALHY_RS09800 or HALHY_RS08435.
- H+ [extracellular space] + Citrate [extracellular space] <=> H+ [cytosol] + Citrate [cytosol]. Transport of citrate, extracellular (EC 2.A.1.6.-), encoded by HALHY_RS26560.
- H+ [extracellular space] + Deoxyadenosine [extracellular space] <=> H+ [cytosol] + Deoxyadenosine [cytosol]. Transport of deoxyadenosine, extracellular, encoded by HALHY_RS25745.
- H+ [extracellular space] + Deoxycytidine [extracellular space] <=> H+ [cytosol] + Deoxycytidine [cytosol]. Transport of deoxycytidine, extracellular, encoded by HALHY_RS25745.
- H+ [extracellular space] + Deoxyguanosine [extracellular space] <=> H+ [cytosol] + Deoxyguanosine [cytosol]. deoxyguanosine transport in via proton symport, encoded by HALHY_RS25745.
- H+ [extracellular space] + Deoxyinosine [extracellular space] <=> H+ [cytosol] + Deoxyinosine [cytosol]. deoxyinosine transport in via proton symport, encoded by HALHY_RS25745.
- H2O [cytosol] + ATP [cytosol] + Mg [extracellular space] => ADP [cytosol] + Phosphate [cytosol] + H+ [cytosol] + Mg [cytosol]. Mg2+-importing ATPase (EC 3.6.3.2, 7.2.2.m), no gene assigned.
- Phosphate [cytosol] + H+ [cytosol] => Phosphate [extracellular space] + H+ [extracellular space]. Inorganic phosphate transporter (EC 2.A.20.-.-), encoded by HALHY_RS12350.
- H+ [cytosol] + Na+ [extracellular space] <=> H+ [extracellular space] + Na+ [cytosol]. Proton sodium antiport, encoded by HALHY_RS18635 or (HALHY_RS20815 and HALHY_RS28255) or (HALHY_RS20815 and HALHY_RS28255).
- Cl- [cytosol] <=> Cl- [extracellular space]. chlorideion transport out via diffusion, encoded by HALHY_RS04155.
- H+ [extracellular space] + Aminoethanol [extracellular space] <=> H+ [cytosol] + Aminoethanol [cytosol]. ethanolamine transport in/out via proton symport (EC 2.A.3.5.-), encoded by HALHY_RS02905.
- Sulfate [extracellular space] + H+ [extracellular space] <=> Sulfate [cytosol] + H+ [cytosol]. sulfate transport in via proton symport (EC 2.A.53.-.-), encoded by HALHY_RS12750 and HALHY_RS09810.
- 0.5 O2 [cytosol] + 6 H+ [cytosol] + 2 Cytochrome c2+ [cytosol] <=> H2O [cytosol] + 4 H+ [extracellular space] + 2 Cytochrome c3+ [cytosol]. cytochrome-c oxidase (H+/e- = 2) (EC 1.9.3.1), encoded by HALHY_RS24435.
- O2 [extracellular space] <=> O2 [cytosol]. O2 transport via diffusion, no gene assigned.
- CO2 [extracellular space] <=> CO2 [cytosol]. CO2 transporter via diffusion, no gene assigned.
- Co2+ [extracellular space] => Co2+ [cytosol]. cobalt transport in/out via permease (no H+), no gene assigned.
- Zn2+ [extracellular space] + H+ [cytosol] + K+ [cytosol] => Zn2+ [cytosol] + H+ [extracellular space] + K+ [extracellular space]. ZN2t4, no gene assigned.
- H2O [cytosol] + ATP [cytosol] + Cu2+ [extracellular space] => ADP [cytosol] + Phosphate [cytosol] + Cu2+ [cytosol] + H+ [cytosol]. Copper transport via ABC system, encoded by HALHY_RS00915 and HALHY_RS04605 and HALHY_RS32530 and HALHY_RS33095.
- H2O [cytosol] + ATP [cytosol] + Cu2+ [cytosol] => ADP [cytosol] + Phosphate [cytosol] + Cu2+ [extracellular space] + H+ [cytosol]. Copper-transporting ATPase (EC 3.6.3.-, 3.6.3.4, 3.A.3.-.-), encoded by HALHY_RS00915 and HALHY_RS04605 and HALHY_RS32530 and HALHY_RS33095.

Genes: HALHY_RS25745, HALHY_RS00915, HALHY_RS04605, HALHY_RS33095, HALHY_RS12350, HALHY_RS32530, HALHY_RS29280, HALHY_RS18930, HALHY_RS18925, HALHY_RS09800, HALHY_RS08435, HALHY_RS26560, HALHY_RS18635, HALHY_RS20815, HALHY_RS28255, HALHY_RS04155, HALHY_RS02905, HALHY_RS12750, HALHY_RS09810, HALHY_RS24435